EMBL GEMs Lactococcus garvieae ATCC 49156: Exchange and demand reactions
Organism: Lactococcus garvieae ATCC 49156
125 reactions.

Boundary reactions, extracellular space, both ways: D-Glucose; H2O; Meso-2,6-Diaminoheptanedioate; H+; 2 Hydroxymethyl phenol; 2-Phosphoglycolate; L-Leucine; L-Alanine; Chloride; L-alanine-D-glutamate-meso-2,6-diaminoheptanedioate-D-alanine; Dextrin; L-Arabinose; L Arabinitol; Acetaldehyde; Choline; N-Acetylmuramate; Phosphate; Riboflavin; R Acetoin; Ammonium; Adenine; L-Malate; D-Alanyl-D-alanine; D-Alanine; Glycine; L-Serine; L-Threonine; L-Arginine; Cys-Gly; Maltose; N-Acetyl-D-glucosamine(anhydrous)N-Acetylmuramic acid; D Arabinose; Fe3+; Arbutin; L-Lysine; Ornithine; Potassium; L-Proline; Beta-Alanine; Cellobiose; Methanol; Alpha Methyl D glucoside; Beta Methylglucoside; Butanesulfonate; Calcium; Magnesium; Mn2+; Co2+; Zinc; Formate; CO2; Coenzyme A; L-Carnitine; Cu2+; O2; L-Glutamate; D-Lactate; Deoxyribose; D-Serine; Ethanolamine; Fe2+; Enterochelin; Fe-enterobactin; Folate; D-Fructose; Reduced glutathione; D-Gluconate; D Gluconate; D-Glyceraldehyde; Glycine betaine; Glycolate; Glycerol; Oxidized glutathione; Hydrogen peroxide; Guanine; Hydrogen sulfide; L-Histidine; 4-Hydroxyphenylacetate; Hydroquinone; Hypoxanthine; Lactose; L-Lactate; Maltoheptaose; D-Mannose; 2(alpha-D-Mannosyl)-D-glycerate; Two linked disacharide pentapeptide murein units (uncrosslinked, middle of chain); Two disacharide linked murein units, pentapeptide crosslinked tetrapeptide (A2pm->D-ala) (middle of chain); Two disacharide linked murein units, pentapeptide corsslinked tripeptide (A2pm->A2pm) (middle of chain); Three linked disacharide pentapeptide murein units (uncrosslinked, middle of chain); Three disacharide linked murein units (pentapeptide crosslinked tetrapeptide (A2pm->D-ala) tetrapeptide corsslinked tetrapeptide (A2pm->D-ala)) (middle of chain); Two disacharide linked murein units, tetrapeptide corsslinked tetrapeptide (A2pm->D-ala) (middle of chain); Three disacharide linked murein units (tetrapeptide crosslinked tetrapeptide (A2pm->D-ala) & tetrapeptide corsslinked tetrapeptide (A2pm->D-ala)) (middle of chain); Two linked disacharide pentapeptide and tetrapeptide murein units (uncrosslinked, middle of chain); Two linked disacharide tetrapeptide murein units (uncrosslinked, middle of chain); Two linked disacharide tetrapeptide and tripeptide murein units (uncrosslinked, middle of chain); Two linked disacharide pentapeptide and tripeptide murein units (uncrosslinked, middle of chain); Melibiose; L-Methionine; L Methionine S oxide; D-Mannitol; Undecaprenyl-diphospho-N-acetylmuramoyl-(N-acetylglucosamine)-L-ala-D-glu-meso-2,6-diaminopimeloyl-D-ala-D-ala; Undecaprenyl diphosphate; NMN; Undecaprenyl diphosphate galactose-rhamnose-mannose-abequose-acetyl; Phthiocerol dimycocerosate A (Mtb); (R)-Pantothenate; Putrescine; Sulfate; Urate; L-Tryptophan; L-Valine; Spermidine; Urea; D-Ribose; Salicin; Sulfur; Sucrose; Trithionate; Undecaprenyl phosphate; Uracil; Xanthine.

Boundary reactions, cytosol, leaves the system: 4-Hydroxy-benzyl alcohol; 5'-deoxyribose; Lipoate (protein bound); (2R,4S)-2-methyl-2,3,3,4-tetrahydroxytetrahydrofuran.